N-glycan degradation in Helicobacter pylori SJM180
Subsystem of AGORA2 Helicobacter pylori SJM180, a genome-scale metabolic model of Helicobacter pylori SJM180, version 2.01. It holds 3 reactions and 3 genes.
Reactions are grouped by the subsystem they have in other AGORA2 strains.

1. CMP-N-acetylneuraminate:alpha-N-acetylneuraminyl-2,3-beta-D-galactoside alpha-2,8-N-acetylneuraminyltransferase
   CMP-N-acetyl-beta-neuraminate(2-) + alpha-N-acetylneuraminosyl-(2->3)-beta-D-galactosyl-(1->4)-beta-D-glucosylceramide(1-) ⇌ CMP + GD3 + proton  (cytoplasm)
   Genes: HPSJM_RS04535

2. CMP-N-acetylneuraminate:alpha-N-acetylneuraminyl-2,3-beta-D-galactoside alpha-2,8-N-acetylneuraminyltransferase
   alpha-N-Acetylneuraminyl-2,3-beta-D-galactosyl-R + CMP-N-acetyl-beta-neuraminate(2-) ⇌ alpha-N-Acetylneuraminyl-2,8-alpha-N-acetylneuraminyl-2,3-beta-D- galactosyl-R + CMP + proton  (cytoplasm)
   Genes: HPSJM_RS04535

3. UDP-alpha-D-galactose:D-galactosyl-(1->4)-beta-D-glucosyl-R 3-beta-galactosyltransferase
   D-Galactosyl-1,4-beta-D-glucosyl-R + UDP-D-galactose(2-) ⇌ D-Galactosyl-1,3-beta-D-galactosyl-1,4-beta-D-glucosyl-R + proton + UDP  (cytoplasm)
   Genes: WP_001142218.1 or HPSJM_RS04220

Genes: HPSJM_RS04535, WP_001142218.1, HPSJM_RS04220